One subsystem of AGORA2 Lactobacillus fermentum ATCC 14931, a genome-scale metabolic model of Lactobacillus fermentum ATCC 14931, version 2.01: 18 reactions and 2 genes.
Reactions are grouped by the subsystem they have in other AGORA2 strains.

1. Hydrolysis of L-alanyl-L-aspartate, EC 3.4.11.23
   L-alanyl-L-aspartate + H2O <-> L-alanine + L-aspartate  (cytoplasm)
   Genes: 525325.3.peg.1434 or 525325.3.peg.1592

2. Hydrolysis of L-alanyl-L-glutamine, EC 3.4.11.23
   L-alanyl-L-glutamine + H2O <-> L-alanine + L-glutamine  (cytoplasm)
   Genes: 525325.3.peg.1434 or 525325.3.peg.1592

3. Hydrolysis of L-alanyl-L-glutamate, EC 3.4.11.23
   L-alanyl-L-glutamate + H2O <-> L-alanine + L-glutamate  (cytoplasm)
   Genes: 525325.3.peg.1434 or 525325.3.peg.1592

4. Hydrolysis of L-alanylglycine, EC 3.4.11.23
   L-alanylglycine + H2O <-> L-alanine + Glycine  (cytoplasm)
   Genes: 525325.3.peg.1434 or 525325.3.peg.1592

5. Hydrolysis of L-alanyl-L-histidine, EC 3.4.11.23
   L-alanyl-L-histidine + H2O <-> L-alanine + L-histidine  (cytoplasm)
   Genes: 525325.3.peg.1434 or 525325.3.peg.1592

6. Hydrolysis of L-alanyl-L-leucine, EC 3.4.11.23
   L-alanyl-L-leucine + H2O <-> L-alanine + L-leucine  (cytoplasm)
   Genes: 525325.3.peg.1434 or 525325.3.peg.1592

7. Hydrolysis of L-alanyl-L-threonine, EC 3.4.11.23
   L-alanyl-L-threonine + H2O <-> L-alanine + L-threonine  (cytoplasm)
   Genes: 525325.3.peg.1434 or 525325.3.peg.1592

8. Hydrolysis of L-methionyl-L-alanine, EC 3.4.11.23
   H2O + L-methionyl-L-alanine <-> L-alanine + L-methionine  (cytoplasm)
   Genes: 525325.3.peg.1434 or 525325.3.peg.1592

9. Hydrolysis of Glycyl-L-methionine, EC 3.4.11.23
   Glycyl-L-methionine + H2O <-> Glycine + L-methionine  (cytoplasm)
   Genes: 525325.3.peg.1434 or 525325.3.peg.1592

10. Hydrolysis of Glycyl-L-asparagine, EC 3.4.11.23
   Glycyl-L-asparagine + H2O <-> L-asparagine + Glycine  (cytoplasm)
   Genes: 525325.3.peg.1434 or 525325.3.peg.1592

11. Hydrolysis of Glycyl-L-aspartate, EC 3.4.11.23
   Glycyl-L-aspartate + H2O <-> L-aspartate + Glycine  (cytoplasm)
   Genes: 525325.3.peg.1434 or 525325.3.peg.1592

12. Hydrolysis of Glycyl-L-glutamine, EC 3.4.11.23
   Glycyl-L-glutamine + H2O <-> L-glutamine + Glycine  (cytoplasm)
   Genes: 525325.3.peg.1434 or 525325.3.peg.1592

13. Hydrolysis of Glycyl-L-glutamate, EC 3.4.11.23
   Glycyl-L-glutamate + H2O <-> L-glutamate + Glycine  (cytoplasm)
   Genes: 525325.3.peg.1434 or 525325.3.peg.1592

14. Hydrolysis of Glycylleucine, EC 3.4.11.2
   Glycylleucine + H2O <-> Glycine + L-leucine  (cytoplasm)
   Genes: 525325.3.peg.1434 or 525325.3.peg.1592

15. Hydrolysis of Glycylphenylalanine, EC 3.4.11.2
   Glycylphenylalanine + H2O <-> Glycine + L-phenylalanine  (cytoplasm)
   Genes: 525325.3.peg.1434 or 525325.3.peg.1592

16. Hydrolysis of Prolylglycine, EC 3.4.13.18
   Glycylproline + H2O <-> Glycine + L-proline  (cytoplasm)
   Genes: 525325.3.peg.1434 or 525325.3.peg.1592

17. Hydrolysis of Glycyl-L-tyrosine, EC 3.4.11.23
   Glycyl-L-tyrosine + H2O <-> Glycine + L-tyrosine  (cytoplasm)
   Genes: 525325.3.peg.1434 or 525325.3.peg.1592

18. Gly-Cys aminopeptidase
   Gly-Cys + H2O -> L-cysteine + Glycine  (cytoplasm)
   Genes: 525325.3.peg.1434 or 525325.3.peg.1592

Subsystem: Peptide metabolism